LF82 (PaulineGHG/aucomana): superpathway of pyrimidine deoxyribonucleotides de novo biosynthesis (E. coli)
Organism: an organism or community that the file does not name
13 reactions and 15 genes.

1. ribonucleoside-diphosphate reductase 2
   CDP + a reduced thioredoxin => dCDP + an oxidized thioredoxin + H2O  (cytosol)
   Genes: (LF82_1515) or (LF82_1512) or (LF82_1514) or (LF82_1511) or (LF82_2046)

2. Nucleoside diphosphate kinase
   dCDP + ATP => dCTP + ADP  (cytosol)
   Genes: LF82_1474

3. Deoxycytidine triphosphate deaminase
   H+ + dCTP + H2O => ammonium + dUTP  (cytosol)
   Genes: LF82_0443

4. Deoxyuridine 5'-triphosphate nucleotidohydrolase
   dUTP + H2O => H+ + dUMP + diphosphate  (cytosol)
   Genes: LF82_0534

5. Thymidylate synthase
   a 5,10-methylenetetrahydrofolate + dUMP => dTMP + a 7,8-dihydrofolate  (cytosol)
   Genes: (LF82_2267) or (LF82_3396)

6. Thymidylate kinase
   ATP + dTMP => ADP + dTDP  (cytosol)
   Genes: (LF82_2273) or (LF82_3536) or (LF82_0685) or (LF82_2708)

7. Nucleoside diphosphate kinase
   dTDP + ATP => dTTP + ADP  (cytosol)
   Genes: LF82_1474

8. RIBONUCLEOSIDE-DIP-REDUCTII-RXN
   CDP + a reduced NrdH glutaredoxin-like protein => dCDP + an oxidized NrdH glutaredoxin-like protein + H2O  (cytosol)
   Genes: (LF82_1514) or (LF82_1511) or (LF82_1515) or (LF82_1512) or (LF82_2046)

9. RXN0-722
   UDP + a reduced NrdH glutaredoxin-like protein => dUDP + an oxidized NrdH glutaredoxin-like protein + H2O  (cytosol)
   Genes: (LF82_1514) or (LF82_1511) or (LF82_1515) or (LF82_1512) or (LF82_2046)

10. Nucleoside diphosphate kinase
   dUDP + ATP => dUTP + ADP  (cytosol)
   Genes: LF82_1474

11. Anaerobic ribonucleoside-triphosphate reductase
   formate + CTP + H+ => dCTP + CO2 + H2O  (cytosol)
   Genes: LF82_1513

12. Anaerobic ribonucleoside-triphosphate reductase
   formate + UTP + H+ => dUTP + H2O + CO2  (cytosol)
   Genes: LF82_1513

13. ribonucleoside-diphosphate reductase 2
   UDP + a reduced thioredoxin => dUDP + an oxidized thioredoxin + H2O  (cytosol)
   Genes: (LF82_1515) or (LF82_1512) or (LF82_1514) or (LF82_1511) or (LF82_2046)

Genes: LF82_1515, LF82_1512, LF82_1514, LF82_1511, LF82_2046, LF82_1474, LF82_0443, LF82_2273, LF82_3536, LF82_0685, LF82_2708, LF82_0534, LF82_1513, LF82_2267, LF82_3396